AGORA2 Lactococcus garvieae IPLA 31405, a genome-scale metabolic model of Lactococcus garvieae IPLA 31405: subsystems with one or two reactions
Reactions are grouped by the subsystem they have in other AGORA2 strains.

1. 2-Isopentenyl-diphosphate:ATP delta2-isopentenyltransferase
   ATP + Dimethylallyl diphosphate + H+ ⇌ Isopentenyladenosine-5-triphosphate + Diphosphate  (cytoplasm)
   Genes: Y7C_RS06255 or WP_004257100.1
2. 2-Isopentenyl-diphosphate:ADP delta2-isopentenyltransferase
   ADP + Dimethylallyl diphosphate + H+ ⇌ Isopnetenyladenosine-5-diphosphate + Diphosphate  (cytoplasm)
   Genes: WP_004257100.1 or Y7C_RS06255
Subsystem: Zeatin biosynthesis

1. 3-cyano-L-alanine carboxy-lyase (3-aminopropiononitrile-forming)
   L-3-Cyanoalanine + 2 H+ ⇌ 3-Aminopropiononitrile + CO2  (cytoplasm)
   Genes: WP_035002173.1
2. (Z)-phenylacetaldehyde-oxime hydro-lyase
   (Z)-Phenylacetaldehyde oxime ⇌ Benzyl cyanide + H2O  (cytoplasm)
   Genes: WP_004258670.1 or Y7C_RS08755
Subsystem: Cyanoamino acid metabolism

1. Acetyl-CoA:cortisol O-acetyltransferase
   Acetyl-CoA + cortisol ⇌ CoA + Hydrocortisone acetate  (cytoplasm)
   Genes: cysE
Subsystem: Steroid metabolism

1. acetolactate decarboxylase, EC 4.1.1.5
   (S)-2-Acetolactate + H+ → (R)-Acetoin + CO2  (cytoplasm)
   Genes: Y7C_RS07470 or Y7C_RS06550 or I6G86_RS07725 or WP_004257238.1
2. acetoin dehydrogenase complex, EC 2.3.1.190
   (R)-Acetoin + CoA + NAD+ ⇌ Acetaldehyde + Acetyl-CoA + H+ + NADH  (cytoplasm)
   Genes: unknown gene and Y7C_RS02385 and Y7C_RS02370 and Y7C_RS02375
Subsystem: Butanoate metabolism

1. biuret amidohydrolase
   Biuret + H2O ⇌ Allophanate + Ammonium  (cytoplasm)
   Genes: WP_003134195.1 or Y7C_RS04495
2. Biuret amidohydrolase
   Biuret + H2O + H+ ⇌ CO2 + Ammonium + Urea  (cytoplasm)
   Genes: Y7C_RS04495 or WP_003134195.1
Subsystem: Atrazine degradation

1. (3S)-citryl-CoA oxaloacetate-lyase (acetyl-CoA-forming)
   (3S)-Citryl-CoA ⇌ Acetyl-CoA + H+ + Oxaloacetate  (cytoplasm)
   Genes: WP_003134003.1
2. methyloxaloacetate carboxy-lyase (2-oxobutanoate-forming)
   2-Oxobutanoate + CO2 ⇌ H+ + Methyloxaloacetate  (cytoplasm)
   Genes: WP_003133911.1 or Y7C_RS03610
Subsystem: C5-branched dibasic acid metabolism

1. Caffeate carboxy-lyase
   trans-caffeate + H+ ⇌ 3,4-Dihydroxystyrene + CO2  (cytoplasm)
   Genes: WP_035002173.1
Subsystem: Caffeine metabolism

1. 4-Carboxymethyl-4-methylbut-2-en-1,4-olide methylmutase
   4-Methylmuconolactone ⇌ 3-Methylmuconolactone  (cytoplasm)
   Genes: WP_004256444.1
Subsystem: Toluene degradation

1. Coproporphyrinogen Oxidase (O2 Required), EC 1.3.3.3
   Coproporphyrinogen III + 2 H+ + O2 → 2 CO2 + 2 H2O + Protoporphyrinogen IX  (cytoplasm)
   Genes: Y7C_RS08065
2. Ferrochelatase, Cytosol
   Fe2+ + Protoporphyrin → 2 H+ + Protoheme  (cytoplasm)
   Genes: Y7C_RS01665
Subsystem: Heme synthesis

1. 2,3-Dimethylmalate pyruvate-lyase
   2,3-Dimethylmalate ⇌ Propionate + Pyruvate  (cytoplasm)
   Genes: WP_003134096.1
Subsystem: Nicotine degradation

1. 2, 3-Dioxo-L-Gulonate Decarboxylase (L-Lyxonate-Forming), EC 4.1.1.-
   (4R,5S)-4,5,6-trihydroxy-2,3-dioxohexanoate + H2O → CO2 + L-lyxonate  (cytoplasm)
   Genes: WP_035002173.1
2. 2, 3-Dioxo-L-Gulonate Decarboxylase (L-Xylonate-Forming), EC 4.1.1.-
   (4R,5S)-4,5,6-trihydroxy-2,3-dioxohexanoate + H2O → CO2 + L-xylonate  (cytoplasm)
   Genes: WP_035002173.1
Subsystem: Vitamin C metabolism

1. alpha,beta-Dihydroxyethyl-TPP:formaldehyde glycolaldehydetransferase
   alpha,beta-Dihydroxyethyl-ThDP + formaldehyde ⇌ glycerone + H+ + Thiamine diphosphate  (cytoplasm)
   Genes: WP_004258826.1
2. D-Xylulose-5-phosphate:formaldehyde glycolaldehydetransferase
   formaldehyde + D-xylulose 5-phosphate(2-) ⇌ glycerone + Glyceraldehyde 3-phosphate  (cytoplasm)
   Genes: WP_004258826.1
Subsystem: Methane metabolism

1. formimidoylglutamase, EC 3.5.3.8
   N-Formimidoyl-L-glutamate + H2O + H+ → Formamide + L-glutamate  (cytoplasm)
   Genes: Y7C_RS05375
2. N-Formyl-L-aspartate amidohydrolase
   H2O + N-Formyl-L-aspartate ⇌ L-aspartate + Formate  (cytoplasm)
   Genes: Y7C_RS00905
Subsystem: Histidine metabolism

1. galactarate dehydratase, EC 4.2.1.42
   D-Galactarate → 5-Dehydro-4-deoxy-D-glucarate + H2O  (cytoplasm)
   Genes: Y7C_RS02770 or WP_003133687.1
2. L-Gulono-1,4-lactone lactonohydrolase
   L-gulono-1,4-lactone + H2O ⇌ L-gulonate + H+  (cytoplasm)
   Genes: WP_003133570.1
Subsystem: Ascorbate and aldarate metabolism

1. Glutamyl-tRNA synthetase, EC 6.1.1.17
   ATP + L-glutamate + tRNA (Glu) → AMP + L-Glutamyl-tRNA(Glu) + Diphosphate  (cytoplasm)
   Genes: Y7C_RS03180
Subsystem: tRNA Charging

1. geranial:NAD+ oxidoreductase
   H2O + NAD+ + trans-Citral ⇌ Geranic acid + 2 H+ + NADH  (cytoplasm)
   Genes: Y7C_RS09845 or WP_003134268.1
Subsystem: Geraniol degradation

1. 2-Hydroxy-3-carboxy-6-oxo-7-methylocta-2,4-dienoate carboxy-lyase
   2-Hydroxy-3-carboxy-6-oxo-7-methylocta-2,4-dienoate + H+ ⇌ 2-Hydroxy-6-oxo-7-methylocta-2,4-dienoate + CO2  (cytoplasm)
   Genes: WP_035002173.1
Subsystem: Xylene degradation

1. Beta-Galactosidase, EC 3.2.1.23
   gibberellin A1(1-) + H2O → GA2 + D-Galactose  (cytoplasm)
   Genes: WP_003134070.1
Subsystem: Glycosphingolipid metabolism

1. Glutathione Peroxidase, EC 1.11.1.9
   5(S)-HPETE(1-) + 2 Reduced glutathione → 5(S)-HETE + Oxidized glutathione + H2O  (cytoplasm)
   Genes: WP_004257591.1
Subsystem: Arachidonic acid metabolism

1. 24-Hydroxycholesterol 7Alpha-Hydroxylase, EC 1.14.13.99
   H+ + NADPH + O2 + (24S)-24-hydroxycholesterol → H2O + NADP+ + (24S)-7alpha,24-dihydroxycholesterol  (cytoplasm)
   Genes: WP_004256474.1
2. Alcohol Dehydrogenase Bile Acid Biosynthesis
   NAD+ + 5beta-cholestane-3alpha,7alpha,26-triol ⇌ H+ + NADH + 3alpha,7alpha-dihydroxy-5beta-cholestan-26-al  (cytoplasm)
   Genes: Y7C_RS06580 or Y7C_RS00715 or WP_003133355.1 or WP_003133786.1
Subsystem: Bile acid synthesis

1. isochorismatase, EC 3.3.2.1
   H2O + Isochorismate → 2,3-Dihydro-2,3-dihydroxybenzoate + Pyruvate  (cytoplasm)
   Genes: WP_004258073.1
Subsystem: Biosynthesis of siderophore group nonribosomal peptides

1. 3-deoxy-manno-octulosonate cytidylyltransferase, EC 2.7.7.38
   CTP + 3-Deoxy-D-manno-2-octulosonate → CMP-3-deoxy-D-manno-octulosonate + Diphosphate  (cytoplasm)
   Genes: I6G86_RS02690 or Y7C_RS02050
2. dTDP-4-dehydrorhamnose reductase, reversible, EC 1.1.1.133
   dTDP-4-dehydro-6-deoxy-L-mannose(2-) + H+ + NADPH ⇌ dTDP-L-rhamnose + NADP+  (cytoplasm)
   Genes: Y7C_RS02775 or Y7C_RS03055 or Y7C_RS03055 or Y7C_RS02775
Subsystem: Lipopolysaccharide biosynthesis

1. [Protein]-L-serine epimerase
   Protein serine ⇌ [Protein]-D-serine  (cytoplasm)
   Genes: Y7C_RS06165 or WP_004257061.1
2. ATP:protein-L-histidine N(pi)-phosphotransferase
   ATP + Protein histidine → ADP + H+ + Protein N-pros-phosphohistidine  (cytoplasm)
   Genes: WP_003133320.1 or WP_003133318.1 or Y7C_RS01305 or Y7C_RS01310
Subsystem: Histone phosphorylation

1. cis-2-Methyl-5-isopropylhexa-2,5-dienal dehydrogenase
   cis-2-Methyl-5-isopropylhexa-2,5-dienal + H2O + NAD+ ⇌ cis-2-Methyl-5-isopropylhexa-2,5-dienoic acid + 2 H+ + NADH  (cytoplasm)
   Genes: Y7C_RS09845 or WP_003134268.1
2. trans-2-Methyl-5-isopropylhexa-2,5-dienal dehydrogenase
   H2O + NAD+ + trans-2-Methyl-5-isopropylhexa-2,5-dienal ⇌ 2 H+ + NADH + trans-2-Methyl-5-isopropylhexa-2,5-dienoic acid  (cytoplasm)
   Genes: WP_003134268.1 or Y7C_RS09845
Subsystem: Limonene and pinene degradation

1. N-Methyl-2-oxoglutaramate methylamidohydrolase
   H2O + N-Methyl-2-oxoglutaramate ⇌ 2-Oxoglutarate + methylammonium  (cytoplasm)
   Genes: WP_003133204.1 or WP_004257464.1
Subsystem: Primary amine metabolism

1. 3-oxopropanoate synthase, EC 4.1.1.-
   Acetaldehyde + CO2 → H+ + 3-oxopropanoate  (cytoplasm)
   Genes: WP_035002173.1
Subsystem: Chloroalkane and chloroalkene degradation

1. Oxaloacetate Decarboxylase, EC 1.1.1.38, 1.1.1.40, 4.1.1.-, 4.1.1.3
   H+ + Oxaloacetate → CO2 + Pyruvate  (cytoplasm)
   Genes: Y7C_RS03610 or WP_003133911.1
2. ATP:(R)-Glycerate 3-Phosphotransferase Ec:2.7.1.31
   ATP + D-glycerate → 3-Phospho-D-glycerate + ADP + H+  (cytoplasm)
   Genes: Y7C_RS08695 or I6G86_RS08920 or Y7C_RS03795 or I6G86_RS10245
Subsystem: Unassigned

1. Inorganic Diphosphatase, EC 3.6.1.1
   H2O + Diphosphate → H+ + 2 phosphate  (cytoplasm)
   Genes: Y7C_RS09650 or WP_004259251.1
Subsystem: Oxidative phosphorylation

1. RE1944, EC 2.3.1.65
   ATP + Lipoate ⇌ lipoyl-AMP(1-) + Diphosphate  (cytoplasm)
   Genes: Y7C_RS02390
Subsystem: Lipoate metabolism

1. S-Adenosyl-L-methionine:unsaturated-phospholipid methyltransferase
   S-Adenosyl-L-methionine + Phospholipid olefinic fatty acid ⇌ S-Adenosyl-L-homocysteine + H+ + Phospholipid methylene fatty acid  (cytoplasm)
   Genes: Y7C_RS00255
Subsystem: Isoquinoline alkaloid biosynthesis

1. Superoxide Dismutase, EC 1.15.1.1
   2 H+ + 2 superoxide → Hydrogen peroxide + O2  (cytoplasm)
   Genes: Y7C_RS03625
2. hydrogen peroxide reductase (thioredoxin), EC 1.11.1.7
   Hydrogen peroxide + Reduced thioredoxin → 2 H2O + Oxidized thioredoxin  (cytoplasm)
   Genes: Y7C_RS08640
Subsystem: ROS detoxification

1. ATP:Pantothenate 4-Phosphotransferase, EC 2.7.1.33
   N-[(R)-pantothenoyl]-L-cysteinate + ATP ⇌ N-((R)-4-Phosphopantothenoyl)-L-cysteine + ADP + H+  (cytoplasm)
   Genes: Y7C_RS05570
Subsystem: CoA catabolism